Vitamin B6 metabolism in an organism or community that the file does not name
Subsystem of bin7.fa_assembly.RAST.mdl (vicru93/Community-scale-metabolic-modelling-in-AD), a genome-scale metabolic model of an organism or community that the file does not name. It holds 4 reactions and 2 genes.
The model file names no subsystems; reactions are grouped by the subsystem or pathway that their identifiers have in BiGG, VMH, KEGG or MetaCyc, so a group may be only a fragment of its pathway.

reaction | equation | compartment | EC | gene rule | PMID
rxn00124_c0: ATP:pyridoxal 5'-phosphotransferase | ATP + Pyridoxal -> ADP + Pyridoxal phosphate + H+ | cytosol | 2.7.1.35 | bin7.fa_assembly.RAST.CDS.423_mRNA and bin7.fa_assembly.RAST.CDS.423 | -
rxn01396_c0: ATP:pyridoxine 5'-phosphotransferase | ATP + Pyridoxol -> ADP + H+ + Pyridoxine phosphate | cytosol | 2.7.1.35, 2.7.1.- | bin7.fa_assembly.RAST.CDS.423_mRNA and bin7.fa_assembly.RAST.CDS.423 | -
rxn01807_c0: ATP:pyridoxal 5'-phosphotransferase | ATP + PM -> ADP + H+ + Pyridoxamine phosphate | cytosol | 2.7.1.35 | bin7.fa_assembly.RAST.CDS.423_mRNA and bin7.fa_assembly.RAST.CDS.423 | -
rxn05144_c0: Pyridoxal 5-phosphate synthase | L-Glutamine + Glyceraldehyde3-phosphate + D-Ribulose5-phosphate -> 3 H2O + Phosphate + Pyridoxal phosphate + L-Glutamate + H+ | cytosol | - | - | -

Genes: bin7.fa_assembly.RAST.CDS.423_mRNA, bin7.fa_assembly.RAST.CDS.423